Nucleotides in Schlesneria paludicola DSM 18645
Subsystem of EMBL GEMs Schlesneria paludicola DSM 18645, a genome-scale metabolic model of Schlesneria paludicola DSM 18645. It holds 4 reactions and 3 genes.
The model file names no subsystems; reactions are grouped by the subsystem or pathway that their identifiers have in BiGG, VMH, KEGG or MetaCyc, so a group may be only a fragment of its pathway.

1. Adenylate kinase (d form) (ADKd)
   DAMP + DATP ⇌ 2 DADP  (cytosol)
   Genes: WP_010587563.1

2. Adenylate kinase (CPK1)
   CMP + CTP ⇌ 2 CDP  (cytosol)
   Genes: WP_010587563.1

3. Adenylate kinase (CYTK2_1)
   CTP + DCMP ⇌ CDP + DCDP  (cytosol)
   Genes: WP_010587563.1

4. Sulfate adenylyltransferase (SADT), EC 2.7.7.4
   ATP + H+ + Sulfate → Adenosine 5'-phosphosulfate + Diphosphate  (cytosol)
   Genes: WP_010583961.1 and WP_010583962.1